One subsystem of scoGEM, a genome-scale metabolic model of Streptomyces coelicolor A3(2): 2 reactions and 2 genes.
The model file names no subsystems; reactions are grouped by the subsystem or pathway that their identifiers have in BiGG, VMH, KEGG or MetaCyc, so a group may be only a fragment of its pathway.

1. 3-hydroxyisobutyrate dehydrogenase, EC 1.1.1.31
   (S)-3-Hydroxyisobutyrate + Nicotinamide adenine dinucleotide <-> H+ + (S)-Methylmalonate semialdehyde + Nicotinamide adenine dinucleotide - reduced  (cytoplasm)
   Genes: SCM1.40c
   KEGG R05066; MetaNetX MNXR100663, MNXR100632

2. isoleucine dehydrogenase (NAD, irreversible), EC 1.4.1.9
   H2O + L-Isoleucine + Nicotinamide adenine dinucleotide <-> (S)-3-Methyl-2-oxopentanoate + H+ + Nicotinamide adenine dinucleotide - reduced + Ammonium  (cytoplasm)
   Genes: SCO4089
   Rhea 32962; KEGG R02196; MetaNetX MNXR100816, MNXR107368

Subsystem: Amino acids and related molecules